NAD salvage pathway II (PNC IV cycle) in an organism or community that the file does not name
Subsystem of B22L (wtscott31/megasphaera-mjr8396c-gem), a genome-scale metabolic model of an organism or community that the file does not name. It holds 6 reactions and 4 genes.

reaction | equation | compartment | EC | gene rule | PMID
rxn00076_c0: NAD+ phosphohydrolase | H2O + NAD => 2 H+ + AMP + Nicotinamide ribonucleotide | cytosol | 3.6.1.23, 3.6.1.9 | NZ_CP007443_1_1067 or NZ_CP007443_1_1630 | -
rxn00105_c0: ATP:nicotinamide-nucleotide adenylyltransferase | ATP + Nicotinamide ribonucleotide <=> PPi + NAD | cytosol | 2.7.7.18 | NZ_CP007443_1_956 | -
rxn00138_c0: deamido-NAD+:ammonia ligase (AMP-forming) | ATP + NH3 + Deamido-NAD => PPi + 2 H+ + NAD + AMP | cytosol | 6.3.5.1 | NZ_CP007443_1_1058 | -
rxn00190_c0: Deamido-NAD+:L-glutamine amido-ligase (AMP-forming) | H2O + ATP + L-Glutamine + Deamido-NAD => PPi + 2 H+ + NAD + AMP + L-Glutamate | cytosol | 6.3.5.1 | NZ_CP007443_1_1058 | -
rxn02154_c0: Deamino-NAD+ nucleotidohydrolase | H2O + Deamido-NAD => 2 H+ + AMP + Nicotinate ribonucleotide | cytosol | 3.6.1.23, 3.6.1.9 | NZ_CP007443_1_1067 or NZ_CP007443_1_1630 | -
rxn02155_c0: ATP:nicotinamide-nucleotide adenylyltransferase | ATP + Nicotinate ribonucleotide <=> PPi + Deamido-NAD | cytosol | 2.7.7.18 | NZ_CP007443_1_956 | -